One subsystem of 585528.11 (emmamglass/bacterialvaginosis_interactions), a genome-scale metabolic model of Gardnerella vaginalis ATCC 14018 = JCM 11026: 5 reactions and 6 genes.
The model file names no subsystems; reactions are grouped by the subsystem or pathway that their identifiers have in BiGG, VMH, KEGG or MetaCyc, so a group may be only a fragment of its pathway.
Identifiers like gvh:HMPREF9231_0868 are KEGG genes, often of other species, which seem to stand in for this genome's matching genes.

reaction | equation | compartment | EC | gene rule | PMID
Propane-1,2-diol:NAD+ oxidoreductase | 1,2-Propanediol + NAD <=> L-Lactaldehyde + NADH + H+ | cytosol | 1.1.1.77 | gvh:HMPREF9231_0868 | -
2-Hydroxybutyrate:NAD+ oxidoreductase | 2-Hydroxybutyrate + NAD <=> 2-Oxobutyrate + NADH + H+ | cytosol | 1.1.1.27 | gvg:HMPREF0421_20719 or gvg:HMPREF0421_20527 | -
2-Oxobutanoate formate lyase | CoA + 2-Oxobutyrate <=> Formate + Propionyl-CoA | cytosol | 2.3.1.-, 2.3.1.54 | gvg:HMPREF0421_20633 | -
PTAALT-RXN | Phosphate + Propionyl-CoA <=> Propionyl phosphate + CoA | cytosol | 2.3.1.-, 2.3.1.222, 2.3.1.8 | gvg:HMPREF0421_20575 | -
ATP:propanoate phosphotransferase | Propionate + ATP <=> ADP + Propionyl phosphate | cytosol | 2.7.2.1, 2.7.2.15 | gvg:HMPREF0421_20574 | -

Subsystem: Propanoate metabolism